SRR9206100.asm1 (Gibbons-Lab/2021_microbiome_course_data): Amino acid metabolism: Valine, Leucine and Isoleucine biosynthesis
Organism: an organism or community that the file does not name
3 reactions and 2 genes.
The model file names no subsystems; reactions are grouped by the subsystem or pathway that their identifiers have in BiGG, VMH, KEGG or MetaCyc, so a group may be only a fragment of its pathway.

1. Acetolactate synthase (step 2)
   2-(alpha-Hydroxyethyl)thiamine diphosphate + Pyruvate → (S)-2-Acetolactate + Thiamine diphosphate  (cytosol)
   Genes: k141_65_10

2. Ketol-acid reductoisomerase
   (S)-2-Aceto-2-hydroxybutanoate → (R)-3-Hydroxy-3-methyl-2-oxopentanoate  (cytosol)
   Genes: k141_65_8

3. Ketol-acid reductoisomerase, (R)-2,3-Dihydroxy-3-methylpentanoate forming
   (R)-3-Hydroxy-3-methyl-2-oxopentanoate + H+ + NADPH → (R)-2,3-Dihydroxy-3-methylpentanoate + NADP+  (cytosol)
   Genes: k141_65_8

Genes: k141_65_10, k141_65_8